A KEGG organism pathway
Organism: Saccharolobus shibatae (Prokaryotes > Archaea > Thermoproteota > Saccharolobus)
Derived from the reference map by orthology, which does not show that the pathway is active here.

Reaction sequence 1
1. Acetyl-CoA => Malonyl-CoA. ATP + Acetyl-CoA + HCO3- <=> ADP + Orthophosphate + Malonyl-CoA (R00742, EC 6.4.1.2). Catalysed by acetyl-CoA/propionyl-CoA carboxylase: J5U23_01250; acetyl-CoA/propionyl-CoA carboxylase: J5U23_01248; biotin carboxyl carrier protein: J5U23_01249.
2. Malonyl-CoA => 3-Oxopropanoate. 3-Oxopropanoate + CoA + NADP+ <=> Malonyl-CoA + NADPH + H+ (R00740, EC 1.2.1.75). Catalysed by malonyl-CoA/succinyl-CoA reductase (NADPH): J5U23_00989.
3. 3-Oxopropanoate => 3-Hydroxypropanoate. 3-Hydroxypropanoate + NADP+ <=> 3-Oxopropanoate + NADPH + H+ (R09289, EC 1.1.1.298). Catalysed by 3-hydroxypropionate dehydrogenase (NADP+): J5U23_02760.
4. 3-Hydroxypropanoate => 3-Hydroxypropionyl-CoA. 3-Hydroxypropionyl-CoA + Diphosphate + AMP <=> 3-Hydroxypropanoate + CoA + ATP (R09286, EC 6.2.1.36). Catalysed by 3-hydroxypropionyl-coenzyme A synthetase: J5U23_00295.
5. 3-Hydroxypropionyl-CoA => Propenoyl-CoA. 3-Hydroxypropionyl-CoA <=> Propenoyl-CoA + H2O (R03045, EC 4.2.1.116). Catalysed by 3-hydroxypropionyl-coenzyme A dehydratase: J5U23_00433, J5U23_02754.
6. Propenoyl-CoA => Propanoyl-CoA. Propanoyl-CoA + NADP+ <=> Propenoyl-CoA + NADPH + H+ (R00919, EC 1.3.1.84). Catalysed by acryloyl-coenzyme A reductase: J5U23_01281, J5U23_02641.
7. Propanoyl-CoA => (S)-Methylmalonyl-CoA. ATP + Propanoyl-CoA + HCO3- <=> ADP + Orthophosphate + (S)-Methylmalonyl-CoA (R01859, EC 6.4.1.3). Catalysed by acetyl-CoA/propionyl-CoA carboxylase: J5U23_01250; acetyl-CoA/propionyl-CoA carboxylase: J5U23_01248; biotin carboxyl carrier protein: J5U23_01249.
8. (S)-Methylmalonyl-CoA => (R)-Methylmalonyl-CoA. (R)-Methylmalonyl-CoA <=> (S)-Methylmalonyl-CoA (R02765, EC 5.1.99.1). Catalysed by methylmalonyl-CoA/ethylmalonyl-CoA epimerase: J5U23_01177.
9. (R)-Methylmalonyl-CoA <=> Succinyl-CoA (R00833, EC 5.4.99.2). Catalysed by methylmalonyl-CoA mutase, N-terminal domain: J5U23_01178; methylmalonyl-CoA mutase, C-terminal domain: J5U23_01070.
10. Succinyl-CoA => Succinate semialdehyde. Succinyl-CoA + NADPH + H+ <=> Succinate semialdehyde + NADP+ + CoA (R09280, EC 1.2.1.76). Catalysed by malonyl-CoA/succinyl-CoA reductase (NADPH): J5U23_00989; succinyl-CoA reductase: J5U23_02098.
11. Succinate semialdehyde <=> 4-Hydroxybutanoic acid. 4-Hydroxybutanoic acid + NADP+ <=> Succinate semialdehyde + H+ + NADPH (R09281, EC 1.1.1.-). Catalysed by succinate semialdehyde reductase (NADPH): J5U23_02960.
12. 4-Hydroxybutanoic acid => 4-Hydroxybutyryl-CoA. 4-Hydroxybutanoic acid + ATP + CoA <=> 4-Hydroxybutyryl-CoA + AMP + Diphosphate (R09279, EC 6.2.1.40). Catalysed by 4-hydroxybutyrate---CoA ligase (AMP-forming): J5U23_01463.
13. 4-Hydroxybutyryl-CoA <=> Crotonoyl-CoA. 4-Hydroxybutyryl-CoA <=> Crotonoyl-CoA + H2O (R10782, EC 4.2.1.120). Catalysed by 4-hydroxybutyryl-CoA dehydratase / vinylacetyl-CoA-Delta-isomerase: J5U23_00761, J5U23_01288.
14. Crotonoyl-CoA <=> (S)-3-Hydroxybutanoyl-CoA. (S)-3-Hydroxybutanoyl-CoA <=> Crotonoyl-CoA + H2O (R03026, EC 4.2.1.17). Catalysed by enoyl-CoA hydratase / 3-hydroxyacyl-CoA dehydrogenase: J5U23_00505, J5U23_00604, J5U23_01296, J5U23_02261.
15. (S)-3-Hydroxybutanoyl-CoA <=> Acetoacetyl-CoA. (S)-3-Hydroxybutanoyl-CoA + NAD+ <=> Acetoacetyl-CoA + NADH + H+ (R01975, EC 1.1.1.35). Catalysed by enoyl-CoA hydratase / 3-hydroxyacyl-CoA dehydrogenase: J5U23_00505, J5U23_00604, J5U23_01296, J5U23_02261.
16. Acetoacetyl-CoA <=> Acetyl-CoA. 2 Acetyl-CoA <=> CoA + Acetoacetyl-CoA (R00238, EC 2.3.1.9). Catalysed by acetyl-CoA C-acetyltransferase: J5U23_00602, J5U23_00802, J5U23_00869, J5U23_01218, J5U23_02218, J5U23_02219, J5U23_02268, J5U23_02857.

Reaction sequence 2 (genes listed for only part of it)
1. Acetyl-CoA + Oxaloacetate <=> Citrate. Citrate + CoA <=> Acetyl-CoA + H2O + Oxaloacetate (R00351, EC 2.3.3.1). Catalysed by citrate synthase: J5U23_00904.
2. Citrate => Isocitrate. Citrate <=> cis-Aconitate + H2O (R01325, EC 4.2.1.3). Catalysed by aconitate hydratase: J5U23_02385. Then: Isocitrate <=> cis-Aconitate + H2O (R01900, EC 4.2.1.3). Catalysed by aconitate hydratase: J5U23_02385. Alternatively: Citrate <=> Isocitrate (R01324, EC 4.2.1.3). Catalysed by aconitate hydratase: J5U23_02385.
3. Isocitrate => 2-Oxoglutarate. Isocitrate + NADP+ <=> Oxalosuccinate + NADPH + H+ (R01899, EC 1.1.1.42). Catalysed by isocitrate dehydrogenase: J5U23_00993. Then: Oxalosuccinate <=> 2-Oxoglutarate + CO2 (R00268, EC 1.1.1.42). Catalysed by isocitrate dehydrogenase: J5U23_00993. Alternatively: Isocitrate + NADP+ <=> 2-Oxoglutarate + CO2 + NADPH + H+ (R00267, EC 1.1.1.42). Catalysed by isocitrate dehydrogenase: J5U23_00993.
4. 2-Oxoglutarate + Enzyme N6-(lipoyl)lysine => [Dihydrolipoyllysine-residue succinyltransferase] S-succinyldihydrolipoyllysine. Reaction R00621 then R03316 or R01700. No gene is listed for this step.
5. [Dihydrolipoyllysine-residue succinyltransferase] S-succinyldihydrolipoyllysine => Succinyl-CoA + Enzyme N6-(dihydrolipoyl)lysine. Reaction R02570. No gene is listed for this step.
6. Enzyme N6-(dihydrolipoyl)lysine => Enzyme N6-(lipoyl)lysine. Enzyme N6-(dihydrolipoyl)lysine + NAD+ <=> Enzyme N6-(lipoyl)lysine + NADH + H+ (R07618, EC 1.8.1.4). Catalysed by dihydrolipoyl dehydrogenase: J5U23_00930, J5U23_01761, J5U23_01872, J5U23_02359.
Alternative to steps 4-5: 2-Oxoglutarate <=> Succinyl-CoA. 2 Reduced ferredoxin + Succinyl-CoA + CO2 + 2 H+ <=> 2 Oxidized ferredoxin + 2-Oxoglutarate + CoA (R01197, EC 1.2.7.11, 1.2.7.3). Catalysed by 2-oxoglutarate/2-oxoacid ferredoxin oxidoreductase subunit alpha: J5U23_00646; 2-oxoglutarate/2-oxoacid ferredoxin oxidoreductase subunit beta: J5U23_00645.
7. Succinyl-CoA <=> Succinate. ATP + Succinate + CoA <=> ADP + Orthophosphate + Succinyl-CoA (R00405, EC 6.2.1.5). Catalysed by succinyl-CoA synthetase alpha subunit: J5U23_01271; succinyl-CoA synthetase beta subunit: J5U23_01270.
8. Succinate <=> Fumarate. Quinone + Succinate <=> Hydroquinone + Fumarate (R02164, EC 1.3.5.1). Catalysed by succinate dehydrogenase flavoprotein subunit: J5U23_01153; succinate dehydrogenase iron-sulfur subunit: J5U23_01154; succinate dehydrogenase cytochrome b subunit: J5U23_01155; succinate dehydrogenase subunit D: J5U23_01156.
9. Fumarate <=> (S)-Malate. (S)-Malate <=> Fumarate + H2O (R01082, EC 4.2.1.2). Catalysed by fumarate hydratase, class II: J5U23_02400.
10. (S)-Malate <=> Oxaloacetate. (S)-Malate + NAD+ <=> Oxaloacetate + NADH + H+ (R00342, EC 1.1.1.37). Catalysed by malate dehydrogenase: J5U23_00908.

Reaction sequence 3
1. Glycerone phosphate <=> D-Glyceraldehyde 3-phosphate. D-Glyceraldehyde 3-phosphate <=> Glycerone phosphate (R01015, EC 5.3.1.1). Catalysed by triosephosphate isomerase (TIM): J5U23_00901.
2. D-Glyceraldehyde 3-phosphate <=> 3-Phospho-D-glyceroyl phosphate. D-Glyceraldehyde 3-phosphate + Orthophosphate + NAD+ <=> 3-Phospho-D-glyceroyl phosphate + NADH + H+ (R01061, EC 1.2.1.59). Catalysed by glyceraldehyde-3-phosphate dehydrogenase (NAD(P)+) (phosphorylating): J5U23_02852. Alternatively: D-Glyceraldehyde 3-phosphate + Orthophosphate + NADP+ <=> 3-Phospho-D-glyceroyl phosphate + NADPH + H+ (R01063, EC 1.2.1.59). Catalysed by glyceraldehyde-3-phosphate dehydrogenase (NAD(P)+) (phosphorylating): J5U23_02852.
3. 3-Phospho-D-glyceroyl phosphate <=> 3-Phospho-D-glycerate. ATP + 3-Phospho-D-glycerate <=> ADP + 3-Phospho-D-glyceroyl phosphate (R01512, EC 2.7.2.3). Catalysed by phosphoglycerate kinase: J5U23_02851.
4. 3-Phospho-D-glycerate <=> 2-Phospho-D-glycerate. 2-Phospho-D-glycerate <=> 3-Phospho-D-glycerate (R01518, EC 5.4.2.11, 5.4.2.12). Catalysed by 2,3-bisphosphoglycerate-dependent phosphoglycerate mutase: J5U23_01046; 2,3-bisphosphoglycerate-independent phosphoglycerate mutase: J5U23_03019.
5. 2-Phospho-D-glycerate <=> Phosphoenolpyruvate. 2-Phospho-D-glycerate <=> Phosphoenolpyruvate + H2O (R00658, EC 4.2.1.11). Catalysed by enolase 1/2/3: J5U23_02562.
6. Phosphoenolpyruvate => Pyruvate. ATP + Pyruvate <=> ADP + Phosphoenolpyruvate (R00200, EC 2.7.1.40). Catalysed by pyruvate kinase: J5U23_02495.

Reaction sequence 4
1. D-Gluconic acid => 2-Dehydro-3-deoxy-D-gluconate. D-Gluconic acid <=> 2-Dehydro-3-deoxy-D-gluconate + H2O (R01538, EC 4.2.1.140). Catalysed by gluconate/galactonate dehydratase: J5U23_00300, J5U23_00831.
2. 2-Dehydro-3-deoxy-D-gluconate => 2-Dehydro-3-deoxy-6-phospho-D-gluconate. ATP + 2-Dehydro-3-deoxy-D-gluconate <=> ADP + 2-Dehydro-3-deoxy-6-phospho-D-gluconate (R01541, EC 2.7.1.178). Catalysed by 2-dehydro-3-deoxyglucono/galactono-kinase: J5U23_00302.
3. 2-Dehydro-3-deoxy-6-phospho-D-gluconate <=> D-Glyceraldehyde 3-phosphate + Pyruvate (R05605, EC 4.1.2.55). Catalysed by 2-dehydro-3-deoxy-phosphogluconate/2-dehydro-3-deoxy-6-phosphogalactonate aldolase: J5U23_00301.
4. New starting compound: D-Galactonate => 2-Dehydro-3-deoxy-D-galactonate. D-Galactonate <=> 2-Dehydro-3-deoxy-D-galactonate + H2O (R03033, EC 4.2.1.140). Catalysed by gluconate/galactonate dehydratase: J5U23_00300, J5U23_00831.
5. 2-Dehydro-3-deoxy-D-galactonate => 2-Dehydro-3-deoxy-6-phospho-D-galactonate. ATP + 2-Dehydro-3-deoxy-D-galactonate <=> ADP + 2-Dehydro-3-deoxy-6-phospho-D-galactonate (R03387, EC 2.7.1.178). Catalysed by 2-dehydro-3-deoxyglucono/galactono-kinase: J5U23_00302.
6. 2-Dehydro-3-deoxy-6-phospho-D-galactonate => D-Glyceraldehyde 3-phosphate. 2-Dehydro-3-deoxy-6-phospho-D-galactonate <=> Pyruvate + D-Glyceraldehyde 3-phosphate (R01064, EC 4.1.2.55). Catalysed by 2-dehydro-3-deoxy-phosphogluconate/2-dehydro-3-deoxy-6-phosphogalactonate aldolase: J5U23_00301.
7. D-Glyceraldehyde 3-phosphate => 3-Phospho-D-glycerate. D-Glyceraldehyde 3-phosphate + NADP+ + H2O <=> 3-Phospho-D-glycerate + NADPH + H+ (R01058, EC 1.2.1.90). Catalysed by glyceraldehyde-3-phosphate dehydrogenase [NAD(P)+]: J5U23_00303. Alternatively: D-Glyceraldehyde 3-phosphate + NAD+ + H2O <=> 3-Phospho-D-glycerate + NADH + H+ (R10860, EC 1.2.1.90). Catalysed by glyceraldehyde-3-phosphate dehydrogenase [NAD(P)+]: J5U23_00303.

Reaction sequence 5
1. Acetyl-CoA + Oxaloacetate <=> Citrate. Reaction R00351 (J5U23_00904), as in step 1 of reaction sequence 2.
2. Citrate => cis-Aconitate. Reaction R01325 (J5U23_02385), as in step 2 of reaction sequence 2.
3. cis-Aconitate => Isocitrate. Reaction R01900 (J5U23_02385), as in step 2 of reaction sequence 2.
4. Isocitrate => Glyoxylate. Isocitrate <=> Succinate + Glyoxylate (R00479, EC 4.1.3.1). Catalysed by isocitrate/methylisocitrate lyase: J5U23_01499.
5. Acetyl-CoA + Glyoxylate <=> (S)-Malate. (S)-Malate + CoA <=> Acetyl-CoA + H2O + Glyoxylate (R00472, EC 2.3.3.9). Catalysed by malate synthase: J5U23_01498.
6. (S)-Malate <=> Oxaloacetate. Reaction R00342 (J5U23_00908), as in step 10 of reaction sequence 2.

Reaction sequence 6
1. Glycine + Lipoylprotein <=> [Protein]-S8-aminomethyldihydrolipoyllysine + CO2 (R03425, EC 1.4.4.2). Catalysed by glycine cleavage system P protein (glycine dehydrogenase) subunit 1: J5U23_02557; glycine cleavage system P protein (glycine dehydrogenase) subunit 2: J5U23_02558.
2. [Protein]-S8-aminomethyldihydrolipoyllysine + Tetrahydrofolate <=> Dihydrolipoylprotein + 5,10-Methylenetetrahydrofolate + Ammonia (R04125, EC 2.1.2.10). Catalysed by glycine cleavage system T protein (aminomethyltransferase): J5U23_02556.
3. Dihydrolipoylprotein => Lipoylprotein. Dihydrolipoylprotein + NAD+ <=> Lipoylprotein + NADH + H+ (R03815, EC 1.8.1.4). Catalysed by dihydrolipoyl dehydrogenase: J5U23_00930, J5U23_01761, J5U23_01872, J5U23_02359.
4. From the substrate of step 2: Glycine + Tetrahydrofolate => Ammonia + 5,10-Methylenetetrahydrofolate. Glycine + Tetrahydrofolate + NAD+ <=> 5,10-Methylenetetrahydrofolate + Ammonia + CO2 + NADH + H+ (R01221, EC 1.4.1.27). Catalysed by glycine cleavage system P protein (glycine dehydrogenase) subunit 1: J5U23_02557; glycine cleavage system P protein (glycine dehydrogenase) subunit 2: J5U23_02558; dihydrolipoyl dehydrogenase: J5U23_00930, J5U23_01761, J5U23_01872, J5U23_02359; glycine cleavage system T protein (aminomethyltransferase): J5U23_02556; glycine cleavage system H protein: J5U23_02375, J5U23_02413, J5U23_02555.

Reaction sequence 7
1. D-Gluconic acid => 2-Dehydro-3-deoxy-D-gluconate. Reaction R01538 (J5U23_00300, J5U23_00831), as in step 1 of reaction sequence 4.
2. 2-Dehydro-3-deoxy-D-gluconate <=> D-Glyceraldehyde + Pyruvate (R08570, EC 4.1.2.55). Catalysed by 2-dehydro-3-deoxy-phosphogluconate/2-dehydro-3-deoxy-6-phosphogalactonate aldolase: J5U23_00301.
3. New starting compound: D-Galactonate => 2-Dehydro-3-deoxy-D-galactonate. Reaction R03033 (J5U23_00300, J5U23_00831), as in step 4 of reaction sequence 4.
4. 2-Dehydro-3-deoxy-D-galactonate => D-Glyceraldehyde + Pyruvate. 2-Dehydro-3-deoxy-D-galactonate <=> Pyruvate + D-Glyceraldehyde (R10616, EC 4.1.2.55). Catalysed by 2-dehydro-3-deoxy-phosphogluconate/2-dehydro-3-deoxy-6-phosphogalactonate aldolase: J5U23_00301.
5. D-Glyceraldehyde => D-Glycerate. D-Glyceraldehyde + H2O + Acceptor <=> D-Glycerate + Reduced acceptor (R10324, EC 1.2.99.8). Catalysed by glyceraldehyde dehydrogenase large subunit: J5U23_00855; glyceraldehyde dehydrogenase medium subunit: J5U23_00857; glyceraldehyde dehydrogenase small subunit: J5U23_00856.

Reaction sequence 8 (genes listed for only part of it)
1. D-Fructose 6-phosphate <=> D-arabino-Hex-3-ulose 6-phosphate. D-arabino-Hex-3-ulose 6-phosphate <=> D-Fructose 6-phosphate (R05339, EC 5.3.1.27). Catalysed by 6-phospho-3-hexuloisomerase: J5U23_00112.
2. D-arabino-Hex-3-ulose 6-phosphate <=> D-Ribulose 5-phosphate. D-Ribulose 5-phosphate + Formaldehyde <=> D-arabino-Hex-3-ulose 6-phosphate (R05338, EC 4.1.2.43). Catalysed by 3-hexulose-6-phosphate synthase: J5U23_00054.
3. D-Ribulose 5-phosphate <=> D-Ribose 5-phosphate. Reaction R01056. No gene is listed for this step.

Reaction sequence 9
1. Acetyl-CoA <=> Pyruvate. 2 Reduced ferredoxin + Acetyl-CoA + CO2 + 2 H+ <=> 2 Oxidized ferredoxin + Pyruvate + CoA (R01196, EC 1.2.7.1, 1.2.7.11). Catalysed by pyruvate ferredoxin oxidoreductase alpha subunit: J5U23_00743, J5U23_01947; pyruvate ferredoxin oxidoreductase beta subunit: J5U23_00744, J5U23_01946, J5U23_01992; pyruvate ferredoxin oxidoreductase delta subunit: J5U23_00742, J5U23_01948, J5U23_01994; pyruvate ferredoxin oxidoreductase gamma subunit: J5U23_00741, J5U23_01995; 2-oxoglutarate/2-oxoacid ferredoxin oxidoreductase subunit alpha: J5U23_00646; 2-oxoglutarate/2-oxoacid ferredoxin oxidoreductase subunit beta: J5U23_00645.
2. Pyruvate => Phosphoenolpyruvate. ATP + Pyruvate + H2O <=> AMP + Phosphoenolpyruvate + Orthophosphate (R00199, EC 2.7.9.2). Catalysed by pyruvate, water dikinase: J5U23_02590.
3. Phosphoenolpyruvate => Oxaloacetate. Orthophosphate + Oxaloacetate <=> H2O + Phosphoenolpyruvate + CO2 (R00345, EC 4.1.1.31). Catalysed by phosphoenolpyruvate carboxylase: J5U23_01063.
4. Oxaloacetate <=> (S)-Malate. Reaction R00342 (J5U23_00908), as in step 10 of reaction sequence 2.
5. (S)-Malate <=> Fumarate. Reaction R01082 (J5U23_02400), as in step 9 of reaction sequence 2.
6. Fumarate <=> Succinate. Reaction R02164 (J5U23_01153, J5U23_01154, J5U23_01155, J5U23_01156), as in step 8 of reaction sequence 2.
7. Succinate <=> Succinyl-CoA. Reaction R00405 (J5U23_01271, J5U23_01270), as in step 7 of reaction sequence 2.
8. Succinyl-CoA => Succinate semialdehyde. Reaction R09280 (J5U23_00989, J5U23_02098), as in step 10 of reaction sequence 1.
9. Succinate semialdehyde <=> 4-Hydroxybutanoic acid. Reaction R09281 (J5U23_02960), as in step 11 of reaction sequence 1.
10. 4-Hydroxybutanoic acid => 4-Hydroxybutyryl-CoA. Reaction R09279 (J5U23_01463), as in step 12 of reaction sequence 1.
11. 4-Hydroxybutyryl-CoA <=> Crotonoyl-CoA. Reaction R10782 (J5U23_00761, J5U23_01288), as in step 13 of reaction sequence 1.
12. Crotonoyl-CoA <=> (S)-3-Hydroxybutanoyl-CoA. Reaction R03026 (J5U23_00505, J5U23_00604, J5U23_01296, J5U23_02261), as in step 14 of reaction sequence 1.
13. (S)-3-Hydroxybutanoyl-CoA <=> Acetoacetyl-CoA. Reaction R01975 (J5U23_00505, J5U23_00604, J5U23_01296, J5U23_02261), as in step 15 of reaction sequence 1.
14. Acetoacetyl-CoA <=> Acetyl-CoA. Reaction R00238 (J5U23_00602, J5U23_00802, J5U23_00869, J5U23_01218, J5U23_02218, J5U23_02219, J5U23_02268, J5U23_02857), as in step 16 of reaction sequence 1.

Reaction sequence 10 (genes listed for only part of it)
1. alpha-D-Glucose => alpha-D-Glucose 6-phosphate. Reaction R01786 or R02189 or R09085. No gene is listed for this step.
2. alpha-D-Glucose 6-phosphate <=> D-Fructose 6-phosphate (R13199, EC 5.3.1.9). Catalysed by glucose/mannose-6-phosphate isomerase: J5U23_01086.
3. D-Fructose 6-phosphate => D-Fructose 1,6-bisphosphate. Reaction R00756 or R05805. No gene is listed for this step.
4. D-Fructose 1,6-bisphosphate <=> Glycerone phosphate + D-Glyceraldehyde 3-phosphate (R01068, EC 4.1.2.13). Catalysed by fructose 1,6-bisphosphate aldolase/phosphatase: J5U23_03181; fructose-bisphosphate aldolase, class I: J5U23_00271.
5. Glycerone phosphate <=> D-Glyceraldehyde 3-phosphate. Reaction R01015 (J5U23_00901), as in step 1 of reaction sequence 3.
6. D-Glyceraldehyde 3-phosphate <=> 3-Phospho-D-glyceroyl phosphate. Reaction R01061 (J5U23_02852), as in step 2 of reaction sequence 3. Alternatively: Reaction R01063 (J5U23_02852), as in step 2 of reaction sequence 3.
7. 3-Phospho-D-glyceroyl phosphate <=> 3-Phospho-D-glycerate. Reaction R01512 (J5U23_02851), as in step 3 of reaction sequence 3.
8. 3-Phospho-D-glycerate <=> 2-Phospho-D-glycerate. Reaction R01518 (J5U23_01046, J5U23_03019), as in step 4 of reaction sequence 3.
9. 2-Phospho-D-glycerate <=> Phosphoenolpyruvate. Reaction R00658 (J5U23_02562), as in step 5 of reaction sequence 3.
10. Phosphoenolpyruvate => Pyruvate. Reaction R00200 (J5U23_02495), as in step 6 of reaction sequence 3.

Reaction sequence 11 (genes listed for only part of it)
1. Glycine => L-Serine. 5,10-Methylenetetrahydrofolate + Glycine + H2O <=> Tetrahydrofolate + L-Serine (R00945, EC 2.1.2.1). Catalysed by glycine hydroxymethyltransferase: J5U23_02854.
2. L-Serine => Hydroxypyruvate. Reaction R00588. No gene is listed for this step.
3. Hydroxypyruvate => D-Glycerate. Reaction R01388. No gene is listed for this step.
4. D-Glycerate => 2-Phospho-D-glycerate. D-Glycerate + ATP <=> 2-Phospho-D-glycerate + ADP (R08572, EC 2.7.1.165). Catalysed by glycerate 2-kinase: J5U23_02743.
5. 2-Phospho-D-glycerate <=> Phosphoenolpyruvate. Reaction R00658 (J5U23_02562), as in step 5 of reaction sequence 3.
6. Phosphoenolpyruvate => Oxaloacetate. Reaction R00345 (J5U23_01063), as in step 3 of reaction sequence 9.
7. Oxaloacetate <=> (S)-Malate. Reaction R00342 (J5U23_00908), as in step 10 of reaction sequence 2.
8. (S)-Malate => L-Malyl-CoA. Reaction R01256. No gene is listed for this step.
9. L-Malyl-CoA <=> Glyoxylate. Reaction R00473. No gene is listed for this step.
10. Glyoxylate => Glycine. Reaction R00588. No gene is listed for this step.

Reaction sequence 12 (genes listed for only part of it)
1. Oxaloacetate + Propanoyl-CoA <=> 2-Methylcitrate. Reaction R00931. No gene is listed for this step.
2. 2-Methylcitrate => 2-Methyl-trans-aconitate. Reaction R11263. No gene is listed for this step.
3. 2-Methyl-trans-aconitate => (Z)-But-2-ene-1,2,3-tricarboxylate. Reaction R11264. No gene is listed for this step.
Alternative to steps 2-3: 2-Methylcitrate => (Z)-But-2-ene-1,2,3-tricarboxylate. 2-Methylcitrate <=> (Z)-But-2-ene-1,2,3-tricarboxylate + H2O (R04424, EC 4.2.1.79). Catalysed by 2-methylcitrate dehydratase: J5U23_00907.
4. (Z)-But-2-ene-1,2,3-tricarboxylate <=> (2S,3R)-3-Hydroxybutane-1,2,3-tricarboxylate. (2S,3R)-3-Hydroxybutane-1,2,3-tricarboxylate <=> (Z)-But-2-ene-1,2,3-tricarboxylate + H2O (R04425, EC 4.2.1.99). Catalysed by aconitate hydratase A / 2-methylisocitrate dehydratase: J5U23_02385.
5. (2S,3R)-3-Hydroxybutane-1,2,3-tricarboxylate <=> Succinate. (2S,3R)-3-Hydroxybutane-1,2,3-tricarboxylate <=> Pyruvate + Succinate (R00409, EC 4.1.3.30). Catalysed by isocitrate/methylisocitrate lyase: J5U23_01499; methylisocitrate lyase: J5U23_00906.
6. Succinate <=> Fumarate. Reaction R02164 (J5U23_01153, J5U23_01154, J5U23_01155, J5U23_01156), as in step 8 of reaction sequence 2.
7. Fumarate <=> (S)-Malate. Reaction R01082 (J5U23_02400), as in step 9 of reaction sequence 2.
8. (S)-Malate <=> Oxaloacetate. Reaction R00342 (J5U23_00908), as in step 10 of reaction sequence 2.

Further reactions
(R)-3-Hydroxybutanoyl-CoA <=> Crotonoyl-CoA. (R)-3-Hydroxybutanoyl-CoA <=> Crotonoyl-CoA + H2O (R03027, EC 4.2.1.55). Catalysed by 3-hydroxybutyryl-CoA dehydratase: J5U23_02330.
(2S)-Ethylmalonyl-CoA <=> (2R)-Ethylmalonyl-CoA (R09979, EC 5.1.99.1). Catalysed by methylmalonyl-CoA/ethylmalonyl-CoA epimerase: J5U23_01177.
D-Fructose 1,6-bisphosphate => D-Fructose 6-phosphate. D-Fructose 1,6-bisphosphate + H2O <=> D-Fructose 6-phosphate + Orthophosphate (R00762, EC 3.1.3.11). Catalysed by fructose 1,6-bisphosphate aldolase/phosphatase: J5U23_03181.
D-Fructose 6-phosphate + D-Glyceraldehyde 3-phosphate <=> D-Erythrose 4-phosphate + D-Xylulose 5-phosphate (R01067, EC 2.2.1.1). Catalysed by transketolase: J5U23_03136, J5U23_03137.
D-Erythrose 4-phosphate + Glycerone phosphate => Sedoheptulose 1,7-bisphosphate. Sedoheptulose 1,7-bisphosphate <=> Glycerone phosphate + D-Erythrose 4-phosphate (R01829, EC 4.1.2.13). Catalysed by fructose-bisphosphate aldolase, class I: J5U23_00271.
Sedoheptulose 7-phosphate + D-Glyceraldehyde 3-phosphate <=> D-Ribose 5-phosphate + D-Xylulose 5-phosphate (R01641, EC 2.2.1.1). Catalysed by transketolase: J5U23_03136, J5U23_03137.
(S)-Malate <=> Pyruvate. (S)-Malate + NAD+ <=> Pyruvate + CO2 + NADH + H+ (R00214, EC 1.1.1.38). Catalysed by malate dehydrogenase (oxaloacetate-decarboxylating): J5U23_00606.
Coenzyme M 7-mercaptoheptanoylthreonine-phosphate heterodisulfide => Coenzyme B + Coenzyme M. Coenzyme B + Coenzyme M + 2 Oxidized ferredoxin <=> Coenzyme M 7-mercaptoheptanoylthreonine-phosphate heterodisulfide + 2 Reduced ferredoxin + 2 H+ (R11931, EC 1.8.7.3). Catalysed by heterodisulfide reductase subunit A2: J5U23_02353; heterodisulfide reductase subunit B2: J5U23_02350, J5U23_02354; heterodisulfide reductase subunit C2: J5U23_02351, J5U23_02355.
Coenzyme M 7-mercaptoheptanoylthreonine-phosphate heterodisulfide => Coenzyme B + Coenzyme M. Coenzyme B + Coenzyme M + 2 Coenzyme F420 + 2 Reduced ferredoxin + 2 H+ <=> Coenzyme M 7-mercaptoheptanoylthreonine-phosphate heterodisulfide + 2 Reduced coenzyme F420 + 2 Oxidized ferredoxin (R11928, EC 1.8.98.4). Catalysed by heterodisulfide reductase subunit A2: J5U23_02353; heterodisulfide reductase subunit B2: J5U23_02350, J5U23_02354; heterodisulfide reductase subunit C2: J5U23_02351, J5U23_02355.
Coenzyme M 7-mercaptoheptanoylthreonine-phosphate heterodisulfide => Coenzyme B + Coenzyme M. Coenzyme B + Coenzyme M + 2 Reduced ferredoxin + 2 H+ <=> Coenzyme M 7-mercaptoheptanoylthreonine-phosphate heterodisulfide + 2 Oxidized ferredoxin + 2 Hydrogen (R11943, EC 1.8.98.5). Catalysed by heterodisulfide reductase subunit A2: J5U23_02353; heterodisulfide reductase subunit B2: J5U23_02350, J5U23_02354; heterodisulfide reductase subunit C2: J5U23_02351, J5U23_02355.
Coenzyme M 7-mercaptoheptanoylthreonine-phosphate heterodisulfide => Coenzyme B + Coenzyme M. Coenzyme B + Coenzyme M + 2 Reduced ferredoxin + 2 CO2 + 2 H+ <=> Coenzyme M 7-mercaptoheptanoylthreonine-phosphate heterodisulfide + 2 Oxidized ferredoxin + 2 Formate (R11944, EC 1.8.98.6). Catalysed by heterodisulfide reductase subunit A2: J5U23_02353; heterodisulfide reductase subunit B2: J5U23_02350, J5U23_02354; heterodisulfide reductase subunit C2: J5U23_02351, J5U23_02355.
Acetate => Acetyl-CoA. ATP + Acetate + CoA <=> AMP + Diphosphate + Acetyl-CoA (R00235, EC 6.2.1.1). Catalysed by acetyl-CoA synthetase: J5U23_00612, J5U23_01026, J5U23_02192, J5U23_02216, J5U23_02225, J5U23_02276, J5U23_02282.
Propanoyl-CoA => Propenoyl-CoA. Electron-transferring flavoprotein + Propanoyl-CoA <=> Reduced electron-transferring flavoprotein + Propenoyl-CoA (R04432, EC 1.3.8.1). Catalysed by butyryl-CoA dehydrogenase: J5U23_00430.
3-Oxopropanoate => Acetyl-CoA. 3-Oxopropanoate + CoA + NAD+ <=> Acetyl-CoA + CO2 + NADH + H+ (R00705, EC 1.2.1.18, 1.2.1.27). Catalysed by malonate-semialdehyde dehydrogenase (acetylating) / methylmalonate-semialdehyde dehydrogenase: J5U23_02005.
3-Oxopropanoate => Acetyl-CoA. 3-Oxopropanoate + CoA + NADP+ <=> Acetyl-CoA + CO2 + NADPH + H+ (R00706, EC 1.2.1.18). Catalysed by malonate-semialdehyde dehydrogenase (acetylating) / methylmalonate-semialdehyde dehydrogenase: J5U23_02005.
3-Phospho-D-glycerate => 3-Phosphonooxypyruvate. 3-Phospho-D-glycerate + NAD+ <=> 3-Phosphonooxypyruvate + NADH + H+ (R01513, EC 1.1.1.95). Catalysed by D-3-phosphoglycerate dehydrogenase / 2-oxoglutarate reductase: J5U23_02570.
D-Ribose 5-phosphate <=> 5-Phospho-alpha-D-ribose 1-diphosphate. ATP + D-Ribose 5-phosphate <=> AMP + 5-Phospho-alpha-D-ribose 1-diphosphate (R01049, EC 2.7.6.1). Catalysed by ribose-phosphate pyrophosphokinase: J5U23_02438.
2-Oxoglutarate <=> L-Glutamate. L-Glutamate + NADP+ + H2O <=> 2-Oxoglutarate + Ammonia + NADPH + H+ (R00248, EC 1.4.1.3). Catalysed by glutamate dehydrogenase (NAD(P)+): J5U23_01622, J5U23_02195.
Pyruvate => Acetyl-CoA. Pyruvate + CoA + NAD+ <=> Acetyl-CoA + CO2 + NADH + H+ (R00209, EC 1.2.1.104). Catalysed by dihydrolipoyl dehydrogenase: J5U23_00930, J5U23_01761, J5U23_01872, J5U23_02359; pyruvate dehydrogenase E2 component (dihydrolipoyllysine-residue acetyltransferase): J5U23_01766.
Butanoyl-CoA => Crotonoyl-CoA. Butanoyl-CoA + FAD <=> FADH2 + Crotonoyl-CoA (R01175, EC 1.3.8.1). Catalysed by butyryl-CoA dehydrogenase: J5U23_00430.
2-Oxoglutarate => Succinyl-CoA. 2-Oxoglutarate + CoA + NAD+ <=> Succinyl-CoA + CO2 + NADH + H+ (R08549, EC 1.2.1.105). Catalysed by dihydrolipoyl dehydrogenase: J5U23_00930, J5U23_01761, J5U23_01872, J5U23_02359.
alpha-D-Glucose 6-phosphate <=> beta-D-Fructose 6-phosphate (R02740, EC 5.3.1.9). Catalysed by glucose/mannose-6-phosphate isomerase: J5U23_01086.
L-Serine => Ammonia + Pyruvate. L-Serine <=> Pyruvate + Ammonia (R00220, EC 4.3.1.19). Catalysed by threonine dehydratase: J5U23_00010.
Formate => CO2. Formate + NAD+ <=> H+ + CO2 + NADH (R00519, EC 1.17.1.9). Catalysed by formate dehydrogenase major subunit: J5U23_00638, J5U23_02454.
D-Glucose + NADP+ <=> D-Glucono-1,5-lactone + NADPH + H+ (R07147, EC 1.1.1.359). Catalysed by aldose 1-dehydrogenase [NAD(P)+]: J5U23_00294, J5U23_00444, J5U23_00501.

The pathway described above: Carbon metabolism - Saccharolobus shibatae
KEGG pathway sshi01200
Class: Pathway map

Carbon metabolism is the most basic aspect of life. This map presents an overall view of central carbon metabolism, where the number of carbons is shown for each compound denoted by a circle, excluding a cofactor (CoA, CoM, THF, or THMPT) that is replaced by an asterisk. The map contains carbon utilization pathways of glycolysis (map00010), pentose phosphate pathway (map00030), and citrate cycle (map00020), and six known carbon fixation pathways (map00710 and map00720) as well as some pathways of methane metabolism (map00680). The six carbon fixation pathways are: (1) reductive pentose phosphate cycle (Calvin cycle) in plants and cyanobacteria that perform oxygenic photosynthesis, (2) reductive citrate cycle in photosynthetic green sulfur bacteria and some chemolithoautotrophs, (3) 3-hydroxypropionate bi-cycle in photosynthetic green nonsulfur bacteria, two variants of 4-hydroxybutyrate pathways in Crenarchaeota called (4) hydroxypropionate-hydroxybutyrate cycle and (5) dicarboxylate-hydroxybutyrate cycle, and (6) reductive acetyl-CoA pathway in methanogenic bacteria.

Modules complete in this genome
Non-phosphorylative Entner-Doudoroff pathway, gluconate/galactonate => glycerate (M00309)
Citrate cycle, first carbon oxidation, oxaloacetate => 2-oxoglutarate (M00010)
Citrate cycle, second carbon oxidation, 2-oxoglutarate => oxaloacetate (M00011)
Glyoxylate cycle (M00012)
Glycolysis, core module involving three-carbon compounds (M00002)
PRPP biosynthesis, ribose-5P => PRPP (M00005)
Hydroxypropionate-hydroxybutylate cycle (M00375)
Citrate cycle (TCA cycle, Krebs cycle) (M00009)
Propanoyl-CoA metabolism, propanoyl-CoA => succinyl-CoA (M00741)
Glycine cleavage system (M00621)
Semi-phosphorylative Entner-Doudoroff pathway, gluconate/galactonate => glycerate-3P (M00633)
Pentose phosphate pathway, archaea, fructose-6P => ribose-5P (M00580)
CAM (Crassulacean acid metabolism), dark (M00168)
Pyruvate oxidation, pyruvate => acetyl-CoA (M00307)
